Transport, extracellular in Cutibacterium acnes HL038PA1 (part 1 of 3)
Subsystem of AGORA2 Cutibacterium acnes HL038PA1, a genome-scale metabolic model of Cutibacterium acnes HL038PA1, version 2.01. It holds 464 reactions and 124 genes.

1. Transport of D-Glucuronate (in),1-hydroxy S-ibuprofen-glucuronide (1HIBUPGLU_St)
   1-hydroxy S-ibuprofen-glucuronide [extracellular space] => 1-hydroxy S-ibuprofen-glucuronide [cytosol]
   Genes: 765085.3.823_58.peg

2. beta-glucuronidase reaction product export,1-hydroxy S-ibuprofen (1HIBUP_Ste)
   1-hydroxy S-ibuprofen [cytosol] => 1-hydroxy S-ibuprofen [extracellular space]

3. transport of D-Glucuronate 1-OH-midazolam-glucuronide (1HMDGLUCt)
   1-OH-midazolam-glucuronide [extracellular space] => 1-OH-midazolam-glucuronide [cytosol]
   Genes: 765085.3.823_58.peg

4. beta-glucuronidase reaction product export 1-OH-midazolam (1OHMDZte)
   1-OH-midazolam [cytosol] => 1-OH-midazolam [extracellular space]

5. 2-Demethylmenaquinone 8 uptake via ABC transporter (2DMMQ8abc)
   2-Demethylmenaquinone 8 [extracellular space] + ATP [cytosol] + H2O [cytosol] => 2-Demethylmenaquinone 8 [cytosol] + ADP [cytosol] + H+ [cytosol] + phosphate [cytosol]

6. transport of D-Glucuronate 2-hydroxy-atorvastatin-acyl-glucuronide (2HATVACIDGLUCt)
   2-hydroxy-atorvastatin-acyl-glucuronide [extracellular space] => 2-hydroxy-atorvastatin-acyl-glucuronide [cytosol]
   Genes: 765085.3.823_58.peg

7. beta-glucuronidase reaction product export 2-hydroxy-atorvastatin-acid / ortho-hydroxy-atorvastatin acid (2HATVACIDte)
   2-hydroxy-atorvastatin-acid / ortho-hydroxy-atorvastatin acid [cytosol] => 2-hydroxy-atorvastatin-acid / ortho-hydroxy-atorvastatin acid [extracellular space]

8. transport of D-Glucuronate 2-hydroxy-atorvastatin-lactone-glucuronide (2HATVLACGLUCt)
   2-hydroxy-atorvastatin-lactone-glucuronide [extracellular space] => 2-hydroxy-atorvastatin-lactone-glucuronide [cytosol]
   Genes: 765085.3.823_58.peg

9. beta-glucuronidase reaction product export 2-hydroxy-atorvastatin-lactone / ortho-hydroxy-atorvastatin lactone (2HATVLACte)
   2-hydroxy-atorvastatin-lactone / ortho-hydroxy-atorvastatin lactone [cytosol] => 2-hydroxy-atorvastatin-lactone / ortho-hydroxy-atorvastatin lactone [extracellular space]

10. Transport of D-Glucuronate (in),2-hydroxy S-ibuprofen-glucuronide (2HIBUPGLU_St)
   2-hydroxy S-ibuprofen-glucuronide [extracellular space] => 2-hydroxy S-ibuprofen-glucuronide [cytosol]
   Genes: 765085.3.823_58.peg

11. beta-glucuronidase reaction product export,2-hydroxy-S-ibuprofen (2HIBUP_Ste)
   2-hydroxy-S-ibuprofen [cytosol] => 2-hydroxy-S-ibuprofen [extracellular space]

12. transport of D-Glucuronate 2-Hydroxy Carbamazepine Glucuronide (2OH_CBZ_GLCt)
   2-Hydroxy Carbamazepine Glucuronide [extracellular space] => 2-Hydroxy Carbamazepine Glucuronide [cytosol]
   Genes: 765085.3.823_58.peg

13. beta-glucuronidase reaction product export 2-Hydroxycarbamazepine (2OH_CBZte)
   2-Hydroxycarbamazepine [cytosol] => 2-Hydroxycarbamazepine [extracellular space]

14. transport of D-Glucuronate 2-Hydroxymetronidazole Glucuronide (2OH_MTZ_GLCt)
   2-Hydroxymetronidazole Glucuronide [extracellular space] => 2-Hydroxymetronidazole Glucuronide [cytosol]
   Genes: 765085.3.823_58.peg

15. beta-glucuronidase reaction product export 2-Hydroxymetronidazole (2OH_MTZte)
   2-Hydroxymetronidazole [cytosol] => 2-Hydroxymetronidazole [extracellular space]

16. Transport of D-Glucuronate (in),3-hydroxy S-ibuprofen-glucuronide (3HIBUPGLU_St)
   3-hydroxy S-ibuprofen-glucuronide [extracellular space] => 3-hydroxy S-ibuprofen-glucuronide [cytosol]
   Genes: 765085.3.823_58.peg

17. beta-glucuronidase reaction product export,3-hydroxy S-ibuprofen (3HIBUP_Ste)
   3-hydroxy S-ibuprofen [cytosol] => 3-hydroxy S-ibuprofen [extracellular space]

18. beta-glucuronidase reaction product export 3-methoxy-acetaminophen (3MEACMPte)
   3-methoxy-acetaminophen [cytosol] => 3-methoxy-acetaminophen [extracellular space]

19. transport of D-Glucuronate 3-Hydroxy Carbamazepine Glucuronide (3OH_CBZ_GLCt)
   3-Hydroxy Carbamazepine Glucuronide [extracellular space] => 3-Hydroxy Carbamazepine Glucuronide [cytosol]
   Genes: 765085.3.823_58.peg

20. beta-glucuronidase reaction product export 3-Hydroxycarbamazepine (3OH_CBZte)
   3-Hydroxycarbamazepine [cytosol] => 3-Hydroxycarbamazepine [extracellular space]

21. transport of D-Glucuronate 3-Hydroxydesloratadine Glucuronide (3OH_DLOR_GLCt)
   3-Hydroxydesloratadine Glucuronide [extracellular space] => 3-Hydroxydesloratadine Glucuronide [cytosol]
   Genes: 765085.3.823_58.peg

22. beta-glucuronidase reaction product export 3-Hydroxydesloratadine (3OH_DLORte)
   3-Hydroxydesloratadine [cytosol] => 3-Hydroxydesloratadine [extracellular space]

23. transport of D-Glucuronate 3-Hydroxy N-Desethylamiodarone Glucuronide (3-Hydroxy_MDEA_Glc) (M15) (3OH_MDEA_GLCt)
   3-Hydroxy N-Desethylamiodarone Glucuronide (3-Hydroxy_MDEA_Glc) (M15) [extracellular space] => 3-Hydroxy N-Desethylamiodarone Glucuronide (3-Hydroxy_MDEA_Glc) (M15) [cytosol]
   Genes: 765085.3.823_58.peg

24. beta-glucuronidase reaction product export 3-Hydroxy N-Desethylamiodarone (3-Hydroxy_MDEA) (M8) (3OH_MDEAte)
   3-Hydroxy N-Desethylamiodarone (3-Hydroxy_MDEA) (M8) [cytosol] => 3-Hydroxy N-Desethylamiodarone (3-Hydroxy_MDEA) (M8) [extracellular space]

25. transport of D-Glucuronate 3-Hydroxymorphinan O-Glucuronide (3OH_MXN_GLCt)
   3-Hydroxymorphinan O-Glucuronide [extracellular space] => 3-Hydroxymorphinan O-Glucuronide [cytosol]
   Genes: 765085.3.823_58.peg

26. beta-glucuronidase reaction product export 3-Hydroxymorphinan (3OH_MXNte)
   3-Hydroxymorphinan [cytosol] => 3-Hydroxymorphinan [extracellular space]

27. transport of D-Glucuronate 4-Dehydroxytempol 1-O-Glucuronide (4DH_TPNO_1GLCt)
   4-Dehydroxytempol 1-O-Glucuronide [extracellular space] => 4-Dehydroxytempol 1-O-Glucuronide [cytosol]
   Genes: 765085.3.823_58.peg

28. beta-glucuronidase reaction product export 4-Dehydroxytempol (4DH_TPNOte)
   4-Dehydroxytempol [cytosol] => 4-Dehydroxytempol [extracellular space]

29. transport of D-Glucuronate 4-OH-midazolam-glucuronide (4HMDGLUCt)
   4-OH-midazolam-glucuronide [extracellular space] => 4-OH-midazolam-glucuronide [cytosol]
   Genes: 765085.3.823_58.peg

30. beta-glucuronidase reaction product export 4-OH-midazolam (4OHMDZte)
   4-OH-midazolam [cytosol] => 4-OH-midazolam [extracellular space]

31. transport of D-Glucuronate 4-Hydroxydiclofenac Glucuronide (4OH_DCF_GLCt)
   4-Hydroxydiclofenac Glucuronide [extracellular space] => 4-Hydroxydiclofenac Glucuronide [cytosol]
   Genes: 765085.3.823_58.peg

32. beta-glucuronidase reaction product export 4-Hydroxydiclofenac (4OH_DCFte)
   4-Hydroxydiclofenac [cytosol] => 4-Hydroxydiclofenac [extracellular space]

33. transport of D-Glucuronate 4-Hydroxybenzyl Ketoprofen Glucuronide (4OH_KP_GLCt)
   4-Hydroxybenzyl Ketoprofen Glucuronide [extracellular space] => 4-Hydroxybenzyl Ketoprofen Glucuronide [cytosol]
   Genes: 765085.3.823_58.peg

34. beta-glucuronidase reaction product export 4-Hydroxybenzyl Ketoprofen (4OH_KPte)
   4-Hydroxybenzyl Ketoprofen [cytosol] => 4-Hydroxybenzyl Ketoprofen [extracellular space]

35. transport of D-Glucuronate 4-Hydroxy Levamisole Glucuronide (4OH_LEVOLE_GLCt)
   4-Hydroxy Levamisole Glucuronide [extracellular space] => 4-Hydroxy Levamisole Glucuronide [cytosol]
   Genes: 765085.3.823_58.peg

36. beta-glucuronidase reaction product export 4-Hydroxy Levamisole (M1) (4OH_LEVOLEte)
   4-Hydroxy Levamisole (M1) [cytosol] => 4-Hydroxy Levamisole (M1) [extracellular space]

37. transport of D-Glucuronate 4-Hydroxymethamphetamine Glucuronide (4OH_METH_GLCt)
   4-Hydroxymethamphetamine Glucuronide [extracellular space] => 4-Hydroxymethamphetamine Glucuronide [cytosol]
   Genes: 765085.3.823_58.peg

38. beta-glucuronidase reaction product export 4-Hydroxymethamphetamine (4OH_METHte)
   4-Hydroxymethamphetamine [cytosol] => 4-Hydroxymethamphetamine [extracellular space]

39. transport of D-Glucuronate 4-Hydroxypropranolol Glucuronide (4OH_PROPL_GLCt)
   4-Hydroxypropranolol Glucuronide [extracellular space] => 4-Hydroxypropranolol Glucuronide [cytosol]
   Genes: 765085.3.823_58.peg

40. beta-glucuronidase reaction product export 4-Hydroxypropanolol (4OH_PROPLte)
   4-Hydroxypropanolol [cytosol] => 4-Hydroxypropanolol [extracellular space]

41. transport of D-Glucuronate 4-Hydroxy Triazolam Glucuronide (4OH_TRZ_GLCt)
   4-Hydroxy Triazolam Glucuronide [extracellular space] => 4-Hydroxy Triazolam Glucuronide [cytosol]
   Genes: 765085.3.823_58.peg

42. beta-glucuronidase reaction product export 4-Hydroxytriazolam (4OH_TRZte)
   4-Hydroxytriazolam [cytosol] => 4-Hydroxytriazolam [extracellular space]

43. transport of D-Glucuronate 4-Hydroxyvoriconazole Glucuronide (4OH_VCZ_GLCt)
   4-Hydroxyvoriconazole Glucuronide [extracellular space] => 4-Hydroxyvoriconazole Glucuronide [cytosol]
   Genes: 765085.3.823_58.peg

44. beta-glucuronidase reaction product export 4-Hydroxyvoriconazole (4OH_VCZte)
   4-Hydroxyvoriconazole [cytosol] => 4-Hydroxyvoriconazole [extracellular space]

45. transport of D-Glucuronate 5-hydroxy-fluvastatin-glucuronide (5OHFVSGLUt)
   5-hydroxy-fluvastatin-glucuronide [extracellular space] => 5-hydroxy-fluvastatin-glucuronide [cytosol]
   Genes: 765085.3.823_58.peg

46. beta-glucuronidase reaction product export 5-hydroxy-fluvastatin (5OHFVSte)
   5-hydroxy-fluvastatin [cytosol] => 5-hydroxy-fluvastatin [extracellular space]

47. transport of D-Glucuronate 5-Hydroxy-Sulfapyridine-O-Glucuronide (5OH_SULFP_GLCt)
   5-Hydroxy-Sulfapyridine-O-Glucuronide [extracellular space] => 5-Hydroxy-Sulfapyridine-O-Glucuronide [cytosol]
   Genes: 765085.3.823_58.peg

48. beta-glucuronidase reaction product export 5-Hydroxy-Sulfapyridine (5OH_SULFPte)
   5-Hydroxy-Sulfapyridine [cytosol] => 5-Hydroxy-Sulfapyridine [extracellular space]

49. transport of D-Glucuronate 6-beta-OH-gliclazide-glucuronide (6BHGLZGLCt)
   6-beta-OH-gliclazide-glucuronide [extracellular space] => 6-beta-OH-gliclazide-glucuronide [cytosol]
   Genes: 765085.3.823_58.peg

50. beta-glucuronidase reaction product export 6-beta-OH-gliclazide (6BHGLZte)
   6-beta-OH-gliclazide [cytosol] => 6-beta-OH-gliclazide [extracellular space]

51. transport of D-Glucuronate 6-hydroxy-fluvastatin-glucuronide (6OHFVSGLUt)
   6-hydroxy-fluvastatin-glucuronide [extracellular space] => 6-hydroxy-fluvastatin-glucuronide [cytosol]
   Genes: 765085.3.823_58.peg

52. beta-glucuronidase reaction product export 6-hydroxy-fluvastatin (6OHFVSte)
   6-hydroxy-fluvastatin [cytosol] => 6-hydroxy-fluvastatin [extracellular space]

53. Transport of D-Glucuronate (in),7-beta-OH-gliclazide-glucuronide (7BHGLZGLCt)
   7-beta-OH-gliclazide-glucuronide [extracellular space] => 7-beta-OH-gliclazide-glucuronide [cytosol]
   Genes: 765085.3.823_58.peg

54. beta-glucuronidase reaction product export,7-beta-OH-gliclazide (7BHGLZte)
   7-beta-OH-gliclazide [cytosol] => 7-beta-OH-gliclazide [extracellular space]

55. transport of D-Glucuronate 7-hydroxy-Efavirenz Glucuronide (7OH_EFV_GLCt)
   7-hydroxy-Efavirenz Glucuronide [extracellular space] => 7-hydroxy-Efavirenz Glucuronide [cytosol]
   Genes: 765085.3.823_58.peg

56. beta-glucuronidase reaction product export 7-hydroxy-Efavirenz (7OH_EFVte)
   7-hydroxy-Efavirenz [cytosol] => 7-hydroxy-Efavirenz [extracellular space]

57. transport of D-Glucuronate 8 14-Dihydroxyefavirenz Glucuronide (814DIOH_EFV_GLCt)
   8,14-Dihydroxyefavirenz Glucuronide [extracellular space] => 8,14-Dihydroxyefavirenz Glucuronide [cytosol]
   Genes: 765085.3.823_58.peg

58. beta-glucuronidase reaction product export 8 14-Dihydroxyefavirenz (814DIOH_EFVte)
   8,14-Dihydroxyefavirenz [cytosol] => 8,14-Dihydroxyefavirenz [extracellular space]

59. transport of D-Glucuronate 8-hydroxy-Efavirenz Glucuronide (8OH_EFV_GLCt)
   8-hydroxy-Efavirenz Glucuronide [extracellular space] => 8-hydroxy-Efavirenz Glucuronide [cytosol]
   Genes: 765085.3.823_58.peg

60. beta-glucuronidase reaction product export 8-hydroxy-Efavirenz (8OH_EFVte)
   8-hydroxy-Efavirenz [cytosol] => 8-hydroxy-Efavirenz [extracellular space]

61. N-Acetyl-D-glucosamine transport via PEP:Pyr PTS (ACGApts), EC 2.7.1.69
   N-acetyl-D-glucosamine [extracellular space] + Phosphoenolpyruvate [cytosol] => N-acetyl-D-glucosamine 6-phosphate(2-) [cytosol] + Pyruvate [cytosol]
   Genes: (HMPREF9583_RS09470 or HMPREF9583_RS05520) and unknown gene and (HMPREF9583_RS09470 or HMPREF9583_RS05520) and HMPREF9583_RS09715

62. transport of D-Glucuronate Acetaminophen glucuronide (ACMPGLUt)
   Acetaminophen glucuronide [extracellular space] => Acetaminophen glucuronide [cytosol]
   Genes: 765085.3.823_58.peg

63. transport of D-Glucuronate Acetaminophen Glucuronide (ACMP_GLCt)
   Acetaminophen Glucuronide [extracellular space] => Acetaminophen Glucuronide [cytosol]
   Genes: 765085.3.823_58.peg

64. beta-glucuronidase reaction product export Acetaminophen (ACMPte)
   acetaminophen/ paracetamol [cytosol] => acetaminophen/ paracetamol [extracellular space]

65. R acetoin diffusion (ACTNdiff)
   (R)-Acetoin [extracellular space] <=> (R)-Acetoin [cytosol]

66. transport of D-Glucuronate Acetyl 4-Aminobenzoylglycine Glucuronide (AC_AMN_B_GLY_GLCt)
   Acetyl 4-Aminobenzoylglycine Glucuronide [extracellular space] => Acetyl 4-Aminobenzoylglycine Glucuronide [cytosol]
   Genes: 765085.3.823_58.peg

67. beta-glucuronidase reaction product export Acetyl 4-Aminobenzoylglycine (AC_AMN_B_GLYte)
   Acetyl 4-Aminobenzoylglycine [cytosol] => Acetyl 4-Aminobenzoylglycine [extracellular space]

68. acetate transporter (ACtr)
   Acetate [extracellular space] <=> Acetate [cytosol]

69. Adenosylcobalamin transport via ABC system (ADOCBLabc)
   Adenosylcobalamin [extracellular space] + ATP [cytosol] + H2O [cytosol] => Adenosylcobalamin [cytosol] + ADP [cytosol] + H+ [cytosol] + phosphate [cytosol]
   Genes: 765085.3.1450_56.peg or 765085.3.418_56.peg or 765085.3.685_55.peg or 765085.3.686_55.peg or 765085.3.687_56.peg or 765085.3.688_54.peg

70. L-alanyl-L-aspartate transport via ABC system (ALAASPabc)
   L-alanyl-L-aspartate [extracellular space] + ATP [cytosol] + H2O [cytosol] => ADP [cytosol] + L-alanyl-L-aspartate [cytosol] + H+ [cytosol] + phosphate [cytosol]
   Genes: HMPREF9583_RS01855 or (HMPREF9583_RS02640 or HMPREF9583_RS01850) or HMPREF9583_RS00315 or HMPREF9583_RS01835

71. L-alanyl-L-glutamine transport via ABC system (ALAGLNabc)
   L-alanyl-L-glutamine [extracellular space] + ATP [cytosol] + H2O [cytosol] => ADP [cytosol] + L-alanyl-L-glutamine [cytosol] + H+ [cytosol] + phosphate [cytosol]
   Genes: HMPREF9583_RS01855 or (HMPREF9583_RS01850 or HMPREF9583_RS02640) or HMPREF9583_RS00315 or HMPREF9583_RS01835

72. L-alanyl-L-glutamate transport via ABC system (ALAGLUabc)
   L-alanyl-L-glutamate [extracellular space] + ATP [cytosol] + H2O [cytosol] => ADP [cytosol] + L-alanyl-L-glutamate [cytosol] + H+ [cytosol] + phosphate [cytosol]
   Genes: HMPREF9583_RS01855 or (HMPREF9583_RS02640 or HMPREF9583_RS01850) or HMPREF9583_RS00315 or HMPREF9583_RS01835

73. L-alanylglycine transport via ABC system (ALAGLYabc)
   L-alanylglycine [extracellular space] + ATP [cytosol] + H2O [cytosol] => ADP [cytosol] + L-alanylglycine [cytosol] + H+ [cytosol] + phosphate [cytosol]
   Genes: HMPREF9583_RS01855 or (HMPREF9583_RS02640 or HMPREF9583_RS01850) or HMPREF9583_RS00315 or HMPREF9583_RS01835

74. L-alanyl-L-histidine transport via ABC system (ALAHISabc)
   L-alanyl-L-histidine [extracellular space] + ATP [cytosol] + H2O [cytosol] => ADP [cytosol] + L-alanyl-L-histidine [cytosol] + H+ [cytosol] + phosphate [cytosol]
   Genes: HMPREF9583_RS01855 or (HMPREF9583_RS01850 or HMPREF9583_RS02640) or HMPREF9583_RS00315 or HMPREF9583_RS01835

75. L-alanyl-L-leucine transport via ABC system (ALALEUabc)
   L-alanyl-L-leucine [extracellular space] + ATP [cytosol] + H2O [cytosol] => ADP [cytosol] + L-alanyl-L-leucine [cytosol] + H+ [cytosol] + phosphate [cytosol]
   Genes: HMPREF9583_RS01855 or (HMPREF9583_RS02640 or HMPREF9583_RS01850) or HMPREF9583_RS00315 or HMPREF9583_RS01835

76. Transport of Alanine via Pat4 (ALAPAT4te)
   L-alanine [extracellular space] <=> L-alanine [cytosol]
   Genes: 765085.3.871.peg or 765085.3.872.peg or 765085.3.1189.peg or 765085.3.2271.peg

77. L-alanyl-L-threonine transport via ABC system (ALATHRabc)
   L-alanyl-L-threonine [extracellular space] + ATP [cytosol] + H2O [cytosol] => ADP [cytosol] + L-alanyl-L-threonine [cytosol] + H+ [cytosol] + phosphate [cytosol]
   Genes: HMPREF9583_RS01855 or (HMPREF9583_RS02640 or HMPREF9583_RS01850) or HMPREF9583_RS00315 or HMPREF9583_RS01835

78. L-alanine transport in via proton symport (ALAt2)
   L-alanine [extracellular space] + H+ [extracellular space] => L-alanine [cytosol] + H+ [cytosol]
   Genes: HMPREF9583_RS06785

79. Allatoin transport in via proton symport (ALLTNt2r)
   Allantoin [extracellular space] + H+ [extracellular space] <=> Allantoin [cytosol] + H+ [cytosol]
   Genes: (HMPREF9583_RS07240 or HMPREF9583_RS05785) or WP_002520332.1

80. transport of D-Glucuronate 4-Hydroxyalprazolam Glucuronide (ALPZ_4OH_GLCt)
   4-Hydroxyalprazolam Glucuronide [extracellular space] => 4-Hydroxyalprazolam Glucuronide [cytosol]
   Genes: 765085.3.823_58.peg

81. beta-glucuronidase reaction product export 4-Hydroxyalprazolam (ALPZ_4OHte)
   4-Hydroxyalprazolam [cytosol] => 4-Hydroxyalprazolam [extracellular space]

82. transport of D-Glucuronate Alpha-Hydroxyalprazolam Glucuronide (ALPZ_AOH_GLCt)
   Alpha-Hydroxyalprazolam Glucuronide [extracellular space] => Alpha-Hydroxyalprazolam Glucuronide [cytosol]
   Genes: 765085.3.823_58.peg

83. beta-glucuronidase reaction product export Alpha-Hydroxyalprazolam (ALPZ_AOHte)
   Alpha-Hydroxyalprazolam [cytosol] => Alpha-Hydroxyalprazolam [extracellular space]

84. transport of D-Glucuronate Desmethylalfentanil Glucuronide (AM14 Glucuronide) (AM14_GLCt)
   Desmethylalfentanil Glucuronide (AM14 Glucuronide) [extracellular space] => Desmethylalfentanil Glucuronide (AM14 Glucuronide) [cytosol]
   Genes: 765085.3.823_58.peg

85. beta-glucuronidase reaction product export Desmethylalfentanil (AM14) (AM14te)
   Desmethylalfentanil (AM14) [cytosol] => Desmethylalfentanil (AM14) [extracellular space]

86. beta-glucuronidase reaction product export AM1c (cyclosporine) (AM1CCSte)
   AM1c (cyclosporine) [cytosol] => AM1c (cyclosporine) [extracellular space]

87. transport of D-Glucuronate AM1c-glucuronide (cyclosporine) (AM1CGLCt)
   AM1c-glucuronide (cyclosporine) [extracellular space] => AM1c-glucuronide (cyclosporine) [cytosol]
   Genes: 765085.3.823_58.peg

88. transport of D-Glucuronate N-(4-Hydroxyphenyl)Propanamide Glucuronide (AM5 Glucuronide) (AM5_GLCt)
   N-(4-Hydroxyphenyl)Propanamide Glucuronide (AM5 Glucuronide) [extracellular space] => N-(4-Hydroxyphenyl)Propanamide Glucuronide (AM5 Glucuronide) [cytosol]
   Genes: 765085.3.823_58.peg

89. beta-glucuronidase reaction product export N-(4-Hydroxyphenyl)Propanamide (AM5) (AM5te)
   N-(4-Hydroxyphenyl)Propanamide (AM5) [cytosol] => N-(4-Hydroxyphenyl)Propanamide (AM5) [extracellular space]

90. transport of D-Glucuronate Desmethylnoralfentanil Glucuronide (AM6 Glucuronide) (AM6_GLCt)
   Desmethylnoralfentanil Glucuronide (AM6 Glucuronide) [extracellular space] => Desmethylnoralfentanil Glucuronide (AM6 Glucuronide) [cytosol]
   Genes: 765085.3.823_58.peg

91. beta-glucuronidase reaction product export Desmethylnoralfentanil (AM6) (AM6te)
   Desmethylnoralfentanil (AM6) [cytosol] => Desmethylnoralfentanil (AM6) [extracellular space]

92. transport of D-Glucuronate Carboxylamiodarone Glucuronide (M19) (AMIO_C_GLCt)
   Carboxylamiodarone Glucuronide (M19) [extracellular space] => Carboxylamiodarone Glucuronide (M19) [cytosol]
   Genes: 765085.3.823_58.peg

93. beta-glucuronidase reaction product export Carboxylamiodarone (M12) (AMIO_Cte)
   Carboxylamiodarone (M12) [cytosol] => Carboxylamiodarone (M12) [extracellular space]

94. transport of D-Glucuronate Amiodarone Glucuronide (M16) (AMIO_GLCt)
   Amiodarone Glucuronide (M16) [extracellular space] => Amiodarone Glucuronide (M16) [cytosol]
   Genes: 765085.3.823_58.peg

95. beta-glucuronidase reaction product export Amiodarone (AMIOte)
   Amiodarone [cytosol] => Amiodarone [extracellular space]

96. transport of D-Glucuronate Amantadine M6 Glucuronide (AMNTD_M6_GLCt)
   Amantadine M6 Glucuronide [extracellular space] => Amantadine M6 Glucuronide [cytosol]
   Genes: 765085.3.823_58.peg

97. beta-glucuronidase reaction product export Oxidation Product Of M3 M6 (AMNTD_M6te)
   Oxidation Product Of M3 M6 [cytosol] => Oxidation Product Of M3 M6 [extracellular space]

98. transport of D-Glucuronate 4-Aminobenzoylglycine Glucuronide (AMN_B_GLY_GLCt)
   4-Aminobenzoylglycine Glucuronide [extracellular space] => 4-Aminobenzoylglycine Glucuronide [cytosol]
   Genes: 765085.3.823_58.peg

99. beta-glucuronidase reaction product export 4-Aminobenzoylglycine (AMN_B_GLYte)
   4-Aminobenzoylglycine [cytosol] => 4-Aminobenzoylglycine [extracellular space]

100. arbutin transport via PEP:Pyr PTS (ARBTpts)
   Arbutin [extracellular space] + Phosphoenolpyruvate [cytosol] => Arbutin 6-phosphate [cytosol] + Pyruvate [cytosol]
   Genes: unknown gene and HMPREF9583_RS03460 and HMPREF9583_RS03460 and HMPREF9583_RS03460 and HMPREF9583_RS09715

101. L-arabinose transport via ABC system (ARB_Dabc)
   D-Arabinose [extracellular space] + ATP [cytosol] + H2O [cytosol] => ADP [cytosol] + D-Arabinose [cytosol] + H+ [cytosol] + phosphate [cytosol]

102. L-asparagine reversible transport via proton symport (ASNt2r)
   L-asparagine [extracellular space] + H+ [extracellular space] <=> L-asparagine [cytosol] + H+ [cytosol]

103. beta-glucuronidase reaction product export atorvastatin-acid (ATVACIDte)
   atorvastatin-acid [cytosol] => atorvastatin-acid [extracellular space]

104. transport of D-Glucuronate atorvastatin-acyl-glucuronide / G2 (ATVACYLGLUCt)
   atorvastatin-acyl-glucuronide / G2 [extracellular space] => atorvastatin-acyl-glucuronide / G2 [cytosol]
   Genes: 765085.3.823_58.peg

105. transport of D-Glucuronate atorvastatin-ether-glucuronide -G1 (ATVETHGLUCt)
   atorvastatin-ether-glucuronide -G1 [extracellular space] => atorvastatin-ether-glucuronide -G1 [cytosol]
   Genes: 765085.3.823_58.peg

106. transport of D-Glucuronate atorvastatin-lactone-ether-glucuronide / G3 (ATVLACGLUCt)
   atorvastatin-lactone-ether-glucuronide / G3 [extracellular space] => atorvastatin-lactone-ether-glucuronide / G3 [cytosol]
   Genes: 765085.3.823_58.peg

107. beta-glucuronidase reaction product export atorvastatin-lactone (ATVLACte)
   atorvastatin-lactone [cytosol] => atorvastatin-lactone [extracellular space]

108. transport of D-Glucuronate Bis-(P-Hydroxy-Phenyl)-Pyridyl-2-Methane Glucuronide (BHPM_GLCt)
   Bis-(P-Hydroxy-Phenyl)-Pyridyl-2-Methane Glucuronide [extracellular space] => Bis-(P-Hydroxy-Phenyl)-Pyridyl-2-Methane Glucuronide [cytosol]
   Genes: 765085.3.823_58.peg

109. beta-glucuronidase reaction product export (Bis-(P-Hydroxyphenyl)-Pyridyl-2-Methane (BHPMte)
   (Bis-(P-Hydroxyphenyl)-Pyridyl-2-Methane [cytosol] => (Bis-(P-Hydroxyphenyl)-Pyridyl-2-Methane [extracellular space]

110. beta-glucuronidase reaction product export BILR 355 (BILR_355te)
   BILR 355 [cytosol] => BILR 355 [extracellular space]

111. transport of D-Glucuronate BILR M10 (BILR_M10t)
   BILR M10 [extracellular space] => BILR M10 [cytosol]
   Genes: 765085.3.823_58.peg

112. transport of D-Glucuronate BILR M12 (BILR_M12t)
   BILR M12 [extracellular space] => BILR M12 [cytosol]
   Genes: 765085.3.823_58.peg

113. beta-glucuronidase reaction product export BILR M14 (BILR_M14te)
   BILR M14 [cytosol] => BILR M14 [extracellular space]

114. transport of D-Glucuronate BILR M15 (BILR_M15t)
   BILR M15 [extracellular space] => BILR M15 [cytosol]
   Genes: 765085.3.823_58.peg

115. transport of D-Glucuronate BILR M16 (BILR_M16t)
   BILR M16 [extracellular space] => BILR M16 [cytosol]
   Genes: 765085.3.823_58.peg

116. beta-glucuronidase reaction product export BILR M7 (BILR_M7te)
   BILR M7 [cytosol] => BILR M7 [extracellular space]

117. transport of D-Glucuronate Bosentan Glucuronide (BSN_GLCt)
   Bosentan Glucuronide [extracellular space] => Bosentan Glucuronide [cytosol]
   Genes: 765085.3.823_58.peg

118. beta-glucuronidase reaction product export Bosentan (BSNte)
   Bosentan [cytosol] => Bosentan [extracellular space]

119. Biotin transport via ABC system (BTNabc)
   ATP [cytosol] + Biotin [extracellular space] + H2O [cytosol] => ADP [cytosol] + Biotin [cytosol] + H+ [cytosol] + phosphate [cytosol]
   Genes: 765085.3.2042_17.peg or 765085.3.2043_18.peg

120. transport of D-Glucuronate Benzoic acid glucuronide (BZ_GLCt)
   Benzoic Acid Glucuronide [extracellular space] => Benzoic Acid Glucuronide [cytosol]
   Genes: 765085.3.823_58.peg

121. beta-glucuronidase reaction product export Benzoate (BZte)
   benzoate [cytosol] => benzoate [extracellular space]

122. Transport of D-Glucuronate (in),S-carboxy ibuprofen glucuronide (CARIBUPGLU_St)
   S-carboxy ibuprofen glucuronide [extracellular space] => S-carboxy ibuprofen glucuronide [cytosol]
   Genes: 765085.3.823_58.peg

123. beta-glucuronidase reaction product export,S-carboxy ibuprofen (CARIBUP_Ste)
   S-carboxy ibuprofen [cytosol] => S-carboxy ibuprofen [extracellular space]

124. Calcium transport via proton antiport, irreversible (CAt4i)
   calcium(2+) [extracellular space] + H+ [cytosol] => calcium(2+) [cytosol] + H+ [extracellular space]

125. Cob(1)alamin transport via ABC system (CBL1abc), EC 3.6.3.33
   ATP [cytosol] + Cob(I)alamin [extracellular space] + H2O [cytosol] => ADP [cytosol] + Cob(I)alamin [cytosol] + H+ [cytosol] + phosphate [cytosol]
   Genes: HMPREF9583_RS08425 and unknown gene and HMPREF9583_RS08420 and unknown gene

126. Cob(II)alamin transport via ABC system (CBL2abc)
   ATP [cytosol] + Cob(II)alamin [extracellular space] + H2O [cytosol] => ADP [cytosol] + Cob(II)alamin [cytosol] + H+ [cytosol] + phosphate [cytosol]
   Genes: HMPREF9583_RS08425 and unknown gene and HMPREF9583_RS08420

127. transport of D-Glucuronate Carbamazepine Glucuronide (CBZ_GLCt)
   Carbamazepine Glucuronide [extracellular space] => Carbamazepine Glucuronide [cytosol]
   Genes: 765085.3.823_58.peg

128. beta-glucuronidase reaction product export Carbamazepine (CBZte)
   Carbamazepine [cytosol] => Carbamazepine [extracellular space]

129. cadmium transport out via ABC system (CD2abc1), EC 3.6.3.3, 3.6.3.46
   ATP [cytosol] + Cadmium [cytosol] + H2O [cytosol] => ADP [cytosol] + Cadmium [extracellular space] + H+ [cytosol] + phosphate [cytosol]
   Genes: HMPREF9583_RS07395 or HMPREF9583_RS05445

130. cadmium transport out via antiport, reversible (CD2t6r)
   Cadmium [cytosol] + H+ [extracellular space] + potassium [extracellular space] <=> Cadmium [extracellular space] + H+ [cytosol] + potassium [cytosol]
   Genes: HMPREF9583_RS02865

131. potassium transport via uniport reversible (facilitated diffusion) (Kt1r)
   potassium [extracellular space] <=> potassium [cytosol]

132. potassium proton antiporter irreversible (Kt3)
   H+ [extracellular space] + potassium [cytosol] => H+ [cytosol] + potassium [extracellular space]
   Genes: HMPREF9583_RS03730 or HMPREF9583_RS03725

133. H+/K+ Gastric/Non-Gastric P-ATPase And ABC ATPase (HKt), EC 3.6.3.10, 3.6.3.12
   ATP [cytosol] + H2O [cytosol] + potassium [extracellular space] => ADP [cytosol] + H+ [extracellular space] + potassium [cytosol] + phosphate [cytosol]
   Genes: HMPREF9583_RS08470 or HMPREF9583_RS08465 or HMPREF9583_RS08475

134. Zinc transport out via antiport (ZN2t4)
   H+ [extracellular space] + potassium [extracellular space] + Zinc [cytosol] <=> H+ [cytosol] + potassium [cytosol] + Zinc [extracellular space]
   Genes: HMPREF9583_RS02865

135. zinc transport via ABC system (ZNabc), EC 3.6.3.5
   ATP [cytosol] + H2O [cytosol] + Zinc [extracellular space] => ADP [cytosol] + H+ [cytosol] + phosphate [cytosol] + Zinc [cytosol]
   Genes: (HMPREF9583_RS05795 or HMPREF9583_RS00505) and HMPREF9583_RS05805 and (HMPREF9583_RS00515 or HMPREF9583_RS05815)

136. transport of D-Glucuronate CD6168 Glucuronide (CD6168_GLCt)
   CD6168 Glucuronide [extracellular space] => CD6168 Glucuronide [cytosol]
   Genes: 765085.3.823_58.peg

137. beta-glucuronidase reaction product export CD6168 (CD6168te)
   CD6168 [cytosol] => CD6168 [extracellular space]

138. cellobiose transport via PEPPyr PTS (CELBpts)
   cellobiose [extracellular space] + Phosphoenolpyruvate [cytosol] => 6-Phospho-beta-D-glucosyl-(1,4)-D-glucose [cytosol] + Pyruvate [cytosol]
   Genes: HMPREF9583_RS03275 and HMPREF9583_RS03270

139. L-cysteinylglycine transport via ABC system (CGLYabc)
   ATP [cytosol] + L-cysteinylglycine [extracellular space] + H2O [cytosol] => ADP [cytosol] + L-cysteinylglycine [cytosol] + H+ [cytosol] + phosphate [cytosol]
   Genes: HMPREF9583_RS01855 or (HMPREF9583_RS01850 or HMPREF9583_RS02640) or HMPREF9583_RS00315 or HMPREF9583_RS01835

140. transport of D-Glucuronate Chloramphenicol 3-Glucuronide (CHLPHNCL_GLCt)
   Chloramphenicol 3-Glucuronide [extracellular space] => Chloramphenicol 3-Glucuronide [cytosol]
   Genes: 765085.3.823_58.peg

141. beta-glucuronidase reaction product export Chloramphenicol (CHLPHNCLte)
   Chloramphenicol [cytosol] => Chloramphenicol [extracellular space]

142. transport of D-Glucuronate Carboxycelecoxib Glucuronide (CLCXB_C_GLCt)
   Carboxycelecoxib Glucuronide [extracellular space] => Carboxycelecoxib Glucuronide [cytosol]
   Genes: 765085.3.823_58.peg

143. beta-glucuronidase reaction product export Carboxycelecoxib (CLCXB_Cte)
   Carboxycelecoxib [cytosol] => Carboxycelecoxib [extracellular space]

144. transport of D-Glucuronate Celecoxib Glucuronide (CLCXB_GLCt)
   Celecoxib Glucuronide [extracellular space] => Celecoxib Glucuronide [cytosol]
   Genes: 765085.3.823_58.peg

145. beta-glucuronidase reaction product export Celecoxib (CLCXBte)
   Celecoxib [cytosol] => Celecoxib [extracellular space]

146. beta-glucuronidase reaction product export Clopidogrel Carboxylic Acid (CLOBI_Cte)
   Clopidogrel Carboxylic Acid [cytosol] => Clopidogrel Carboxylic Acid [extracellular space]

147. transport of D-Glucuronate Clopidogrel Acyl-Beta-D-Glucuronide (CLOBI_GLCt)
   Clopidogrel Acyl-Beta-D-Glucuronide [extracellular space] => Clopidogrel Acyl-Beta-D-Glucuronide [cytosol]
   Genes: 765085.3.823_58.peg

148. CO2 Transporter via Diffusion (CO2t)
   CO2 [extracellular space] <=> CO2 [cytosol]

149. cobalt transport in/out via permease (no H+) (COBALTt5)
   Co2+ [cytosol] <=> Co2+ [extracellular space]
   Genes: HMPREF9583_RS07030

150. beta-glucuronidase reaction product export cerivastatin-M1 (CRVSM1te)
   cerivastatin-M1 [cytosol] => cerivastatin-M1 [extracellular space]

151. beta-glucuronidase reaction product export cerivastatin-M23 (CRVSM23te)
   cerivastatin-M23 [cytosol] => cerivastatin-M23 [extracellular space]

152. cytosine transport inout via proton symporter (CSNt6)
   cytosine [extracellular space] + H+ [extracellular space] <=> cytosine [cytosol] + H+ [cytosol]
   Genes: (unknown gene and WP_002519728.1) or (HMPREF9583_RS05785 or HMPREF9583_RS07240)

153. transport of D-Glucuronate cerivastatin-M1-glucuronide (CVM1GLUCt)
   cerivastatin-M1-glucuronide [extracellular space] => cerivastatin-M1-glucuronide [cytosol]
   Genes: 765085.3.823_58.peg

154. transport of D-Glucuronate cerivastatin-M23-glucuronide (CVM23GLUCt)
   cerivastatin-M23-glucuronide [extracellular space] => cerivastatin-M23-glucuronide [cytosol]
   Genes: 765085.3.823_58.peg